Model Exported from COBRA Toolbox (emilpaulitz/PCM): Cysteine and methionine metabolism
Organism: an organism or community that the file does not name
48 reactions and 16 genes.

- Adenosine 5-triphosphate + Aspartate + 69.2518 prot_G00353 → Adenosine 5-diphosphate + Aspartyl-4-phosphate in the chloroplast. ATP:L-aspartate 4-phosphotransferase (EC 2.7.2.4), encoded by ATTaz_0_1G37510.
- Nicotinamide adenine dinucleotide phosphate - reduced + H+, proton + Aspartyl-4-phosphate + 0.446751 prot_standard → Nicotinamide adenine dinucleotide phosphate + Orthophosphate + Aspartate 4-semialdehyde in the chloroplast. L-Aspartate-4-semialdehyde:NADP+ oxidoreductase (phosphorylating) (reversible) (EC 1.2.1.11), no gene assigned.
- Nicotinamide adenine dinucleotide - reduced + H+, proton + Aspartate 4-semialdehyde + 0.156011 prot_G00353 → Homoserine + Nicotinamide adenine dinucleotide in the chloroplast. L-Homoserine:NAD+ oxidoreductase (reversible) (EC 1.1.1.3), encoded by ATTaz_0_1G37510.
- Adenosine 5-triphosphate + Homoserine + 0.216762 prot_G00482 → Adenosine 5-diphosphate + H+, proton + O-Phosphohomoserine in the chloroplast. H-Ser kinase (EC 2.7.1.39), encoded by ATTaz_0_2G17380.
- alpha-Ketoglutarate, 2-Oxoglutarate + H+, proton + Cysteine + 0.0205381 prot_G00450 → Glutamate + Mercaptopyruvate in the chloroplast. L-Cysteine:2-oxoglutarate aminotransferase (EC 2.6.1.1), encoded by ATTaz_0_2G22020.
- Glutamate + Mercaptopyruvate + 0.0205381 prot_G00450 → alpha-Ketoglutarate, 2-Oxoglutarate + H+, proton + Cysteine in the chloroplast. L-Cysteine:2-oxoglutarate aminotransferase (reversible) (EC 2.6.1.1), encoded by ATTaz_0_2G22020.
- alpha-Ketoglutarate, 2-Oxoglutarate + H+, proton + Cysteine + 0.0206248 prot_G01188 → Glutamate + Mercaptopyruvate in the chloroplast. L-Cysteine:2-oxoglutarate aminotransferase (EC 2.6.1.1), encoded by ATTaz_0_4G39050.
- Glutamate + Mercaptopyruvate + 0.0206248 prot_G01188 → alpha-Ketoglutarate, 2-Oxoglutarate + H+, proton + Cysteine in the chloroplast. L-Cysteine:2-oxoglutarate aminotransferase (reversible) (EC 2.6.1.1), encoded by ATTaz_0_4G39050.
- alpha-Ketoglutarate, 2-Oxoglutarate + O-Phosphoserine + 0.748259 prot_G00549 → Glutamate + 3-Phosphohydroxypyruvate in the chloroplast. 3-Phosphoserine:2-oxoglutarate aminotransferase (EC 2.6.1.52), encoded by ATTaz_0_2G17740.
- Glutamate + 3-Phosphohydroxypyruvate + 0.748259 prot_G00549 → alpha-Ketoglutarate, 2-Oxoglutarate + O-Phosphoserine in the chloroplast. 3-Phosphoserine:2-oxoglutarate aminotransferase (reversible) (EC 2.6.1.52), encoded by ATTaz_0_2G17740.
- alpha-Ketoglutarate, 2-Oxoglutarate + O-Phosphoserine + 0.757722 prot_G01189 → Glutamate + 3-Phosphohydroxypyruvate in the chloroplast. 3-Phosphoserine:2-oxoglutarate aminotransferase (EC 2.6.1.52), encoded by ATTaz_0_4G42750.
- Glutamate + 3-Phosphohydroxypyruvate + 0.757722 prot_G01189 → alpha-Ketoglutarate, 2-Oxoglutarate + O-Phosphoserine in the chloroplast. 3-Phosphoserine:2-oxoglutarate aminotransferase (reversible) (EC 2.6.1.52), encoded by ATTaz_0_4G42750.
- H+, proton + O-Phosphoserine + Hydrosulfide + 0.0582424 prot_G00445 → Orthophosphate + Cysteine in the chloroplast. O-phospho-L-serine:hydrogen-sulfide 2-amino-2-carboxyethyltransferase (EC 2.5.1.47), encoded by ATTaz_0_2G42640.
- Cysteine + O-Phosphohomoserine + 0.114183 prot_G00661 → Orthophosphate + Cystathionine in the chloroplast. CTH synthase (EC 2.5.1.48), encoded by ATTaz_0_3G10130.
- H2O, water + Cystathionine + 0.446751 prot_standard → Homocysteine + Serine in the chloroplast. L-serine hydro-lyase (adding homocysteine; L-cystathionine-forming) (reversible) (EC 4.2.1.22), no gene assigned. Evidence and GPR from Uniprot or BRENDA
- Homocysteine + Serine + 0.446751 prot_standard → H2O, water + Cystathionine in the chloroplast. L-serine hydro-lyase (adding homocysteine; L-cystathionine-forming) (EC 4.2.1.22), no gene assigned. Evidence and GPR from Uniprot or BRENDA
- H2O, water + Adenosine 5-triphosphate + L-Methionine + 0.446751 prot_standard → Orthophosphate + Diphosphate, Pyrophosphate + S-Adenosylmethionine in the chloroplast. ATP:L-methionine S-adenosyltransferase (EC 2.5.1.6), no gene assigned. Evidence and GPR from Uniprot or BRENDA
- H2O, water + Adenosylhomocysteine + 0.446751 prot_standard → Adenosine + Homocysteine in the chloroplast. S-adenosyl-L-homocysteine hydrolase (EC 3.13.2.1), no gene assigned. Evidence and GPR from Uniprot or BRENDA
- 5-Methyltetrahydropteroyltri-L-glutamate + Homocysteine + 35.1426 prot_G01524 → L-Methionine + Tetrahydropteroyltri-L-glutamate in the chloroplast. 5-Methyltetrahydropteroyltri-L-glutamate:L-homocysteine S-methyltransferase (EC 2.1.1.14), encoded by ATTaz_0_5G28540.
- H2O, water + O-Succinyl-L-homoserine + 0.446751 prot_standard → Succinate + 2-Oxobutanoate + Ammonia in the chloroplast. O-succinyl-L-homoserine succinate-lyase (deaminating; 2-oxobutanoate-forming) (EC 2.5.1.48), no gene assigned. Imported from aragem model, gpr from Uniprot
- Succinate + Cystathionine + 0.446751 prot_standard → Cysteine + O-Succinyl-L-homoserine in the chloroplast. O-succinyl-L-homoserine succinate-lyase (adding cysteine) (reversible) (EC 2.5.1.48), no gene assigned. Imported from aragem model, gpr from Uniprot
- Cysteine + 0.446751 prot_standard → D-Cysteine in the chloroplast. cysteine racemase (EC 5.1.1.10), no gene assigned. Evidence and GPR from Uniprot or BRENDA
- H2O, water + D-Cysteine + 0.446751 prot_standard → Pyruvate + H+, proton + Hydrosulfide + Ammonia in the chloroplast. D-cysteine sulfide-lyase (deaminating; pyruvate-forming) (EC 4.4.1.15), no gene assigned. Imported from aragem model, gpr from Uniprot
- H+, proton + O-Succinyl-L-homoserine + Hydrosulfide + 0.446751 prot_standard → Succinate + Homocysteine in the chloroplast. O4-succinyl-L-homoserine:hydrogen sulfide S-(3-amino-3-carboxypropyl)transferase; (EC 2.5.1.48), no gene assigned. Imported from aragem model, gpr from Uniprot
- Nicotinamide adenine dinucleotide - reduced + H+, proton + 3-Phosphohydroxypyruvate + 0.00622726 prot_G00139 → 3-Phosphoglycerate + Nicotinamide adenine dinucleotide in the chloroplast. 3-Phospho-D-glycerate:NAD+ 2-oxidoreductase (reversible) (EC 1.1.1.95), encoded by ATTaz_0_1G26170.
- 3-Phosphoglycerate + Nicotinamide adenine dinucleotide + 0.103971 prot_G00139 → Nicotinamide adenine dinucleotide - reduced + H+, proton + 3-Phosphohydroxypyruvate in the chloroplast. 3-Phospho-D-glycerate:NAD+ 2-oxidoreductase (EC 1.1.1.95), encoded by ATTaz_0_1G26170.
- Nicotinamide adenine dinucleotide - reduced + H+, proton + 3-Phosphohydroxypyruvate + 0.00581177 prot_G00658 → 3-Phosphoglycerate + Nicotinamide adenine dinucleotide in the chloroplast. 3-Phospho-D-glycerate:NAD+ 2-oxidoreductase (reversible) (EC 1.1.1.95), encoded by ATTaz_0_3G28780.
- 3-Phosphoglycerate + Nicotinamide adenine dinucleotide + 0.0970338 prot_G00658 → Nicotinamide adenine dinucleotide - reduced + H+, proton + 3-Phosphohydroxypyruvate in the chloroplast. 3-Phospho-D-glycerate:NAD+ 2-oxidoreductase (EC 1.1.1.95), encoded by ATTaz_0_3G28780.
- Nicotinamide adenine dinucleotide - reduced + H+, proton + 3-Phosphohydroxypyruvate + 0.00591697 prot_G01080 → 3-Phosphoglycerate + Nicotinamide adenine dinucleotide in the chloroplast. 3-Phospho-D-glycerate:NAD+ 2-oxidoreductase (reversible) (EC 1.1.1.95), encoded by ATTaz_0_4G41350.
- 3-Phosphoglycerate + Nicotinamide adenine dinucleotide + 0.0987901 prot_G01080 → Nicotinamide adenine dinucleotide - reduced + H+, proton + 3-Phosphohydroxypyruvate in the chloroplast. 3-Phospho-D-glycerate:NAD+ 2-oxidoreductase (EC 1.1.1.95), encoded by ATTaz_0_4G41350.
- Nicotinamide adenine dinucleotide - reduced + H+, proton + Aspartate 4-semialdehyde + 0.1574 prot_G01073 → Homoserine + Nicotinamide adenine dinucleotide in the chloroplast. L-Homoserine:NAD+ oxidoreductase (reversible) (EC 1.1.1.3), encoded by ATTaz_0_4G27040.
- Homoserine + Nicotinamide adenine dinucleotide + 0.156011 prot_G00353 → Nicotinamide adenine dinucleotide - reduced + H+, proton + Aspartate 4-semialdehyde in the chloroplast. L-Homoserine:NAD+ oxidoreductase (EC 1.1.1.3), encoded by ATTaz_0_1G37510.
- Nicotinamide adenine dinucleotide phosphate - reduced + H+, proton + Aspartate 4-semialdehyde + 0.156011 prot_G00353 → Nicotinamide adenine dinucleotide phosphate + Homoserine in the chloroplast. L-homoserine:NADP+ oxidoreductase (reversible) (EC 1.1.1.3), encoded by ATTaz_0_1G37510.
- Homoserine + Nicotinamide adenine dinucleotide + 0.1574 prot_G01073 → Nicotinamide adenine dinucleotide - reduced + H+, proton + Aspartate 4-semialdehyde in the chloroplast. L-Homoserine:NAD+ oxidoreductase (EC 1.1.1.3), encoded by ATTaz_0_4G27040.
- Nicotinamide adenine dinucleotide phosphate - reduced + H+, proton + Aspartate 4-semialdehyde + 0.1574 prot_G01073 → Nicotinamide adenine dinucleotide phosphate + Homoserine in the chloroplast. L-homoserine:NADP+ oxidoreductase (reversible) (EC 1.1.1.3), encoded by ATTaz_0_4G27040.
- Nicotinamide adenine dinucleotide phosphate + Homoserine + 0.156011 prot_G00353 → Nicotinamide adenine dinucleotide phosphate - reduced + H+, proton + Aspartate 4-semialdehyde in the chloroplast. L-homoserine:NADP+ oxidoreductase (EC 1.1.1.3), encoded by ATTaz_0_1G37510.
- H+, proton + Succinyl-CoA + Homoserine + 0.446751 prot_standard → O-Succinyl-L-homoserine + Coenzyme A in the chloroplast. succinyl-CoA:L-homoserine O-succinyltransferase (EC 2.3.1.46), no gene assigned.
- O-Succinyl-L-homoserine + Coenzyme A + 0.446751 prot_standard → H+, proton + Succinyl-CoA + Homoserine in the chloroplast. succinyl-CoA:L-homoserine O-succinyltransferase (reversible) (EC 2.3.1.46), no gene assigned.
- Nicotinamide adenine dinucleotide phosphate + Homoserine + 0.1574 prot_G01073 → Nicotinamide adenine dinucleotide phosphate - reduced + H+, proton + Aspartate 4-semialdehyde in the chloroplast. L-homoserine:NADP+ oxidoreductase (EC 1.1.1.3), encoded by ATTaz_0_4G27040.
- Nicotinamide adenine dinucleotide phosphate + Orthophosphate + Aspartate 4-semialdehyde + 0.446751 prot_standard → Nicotinamide adenine dinucleotide phosphate - reduced + H+, proton + Aspartyl-4-phosphate in the chloroplast. L-Aspartate-4-semialdehyde:NADP+ oxidoreductase (phosphorylating) (EC 1.2.1.11), no gene assigned.
- Cysteine + O-Succinyl-L-homoserine + 0.446751 prot_standard → Succinate + Cystathionine in the chloroplast. O-succinyl-L-homoserine succinate-lyase (adding cysteine) (EC 2.5.1.48), no gene assigned. Imported from aragem model, gpr from Uniprot
- O-Acetyl-L-serine + Hydrosulfide + 0.0414224 prot_G00445 → Acetate + Cysteine in the chloroplast. O3-acetyl-L-serine:hydrogen-sulfide 2-amino-2-carboxyethyltransferase; (EC 2.5.1.47), encoded by ATTaz_0_2G42640.
- Serine + 0.446751 prot_standard → H2O, water + Dehydroalanine in the chloroplast. L-serine hydro-lyase (EC 4.3.1.17), no gene assigned. Evidence and GPR from Uniprot or BRENDA
- Thioredoxin + Mercaptopyruvate + 0.446751 prot_standard → Pyruvate + 2 H+, proton + Thioredoxin disulfide + Hydrosulfide in the chloroplast. 3-mercaptopyruvate:sulfide sulfurtransferase (EC 2.8.1.2), no gene assigned. Evidence and GPR from Uniprot or BRENDA
- Adenosine 5-triphosphate + Aspartate + 42.631 prot_G00843 → Adenosine 5-diphosphate + Aspartyl-4-phosphate in the chloroplast. ATP:L-aspartate 4-phosphotransferase (EC 2.7.2.4), encoded by ATTaz_0_3G11110.
- Adenosine 5-triphosphate + Aspartate + 69.8682 prot_G01073 → Adenosine 5-diphosphate + Aspartyl-4-phosphate in the chloroplast. ATP:L-aspartate 4-phosphotransferase (EC 2.7.2.4), encoded by ATTaz_0_4G27040.
- Adenosine 5-triphosphate + Aspartate + 43.3834 prot_G01507 → Adenosine 5-diphosphate + Aspartyl-4-phosphate in the chloroplast. ATP:L-aspartate 4-phosphotransferase (EC 2.7.2.4), encoded by ATTaz_0_5G21170.
- Thiosulfate + O-Acetyl-L-serine + 1.8657 prot_O22682 → Acetate + H+, proton + S-Sulfo-L-cysteine in the chloroplast. O-acetyl-L-serine:thiosulfate 2-amino-2-carboxyethyltransferase (EC 2.5.1.144), encoded by At3g03630. Imported from aragem model, gpr from Uniprot